Cardiolipin Biosynthesis CL(11:0/i-18:0/20:0/i-21:0) (SMP0262999)

Organism: Mus musculus
Category: Metabolite Pathway / Metabolic

Description:
Cardiolipin (CL) is an important component of the inner mitochondrial membrane where it constitutes about 20% of the total lipid composition. It is essential for the optimal function of numerous enzymes that are involved in mitochondrial energy metabolism (Wikipedia). Cardiolipin biosynthesis occurs mainly in the mitochondria, but there also exists an alternative synthesis route for CDP-diacylglycerol that takes place in the endoplasmic reticulum. This second route may supplement this pathway. All membrane-localized enzymes are coloured dark green in the image. First, dihydroxyacetone phosphate (or glycerone phosphate) from glycolysis is used by the cytosolic enzyme glycerol-3-phosphate dehydrogenase [NAD(+)] to synthesize sn-glycerol 3-phosphate. Second, the mitochondrial outer membrane enzyme glycerol-3-phosphate acyltransferase esterifies an acyl-group to the sn-1 position of sn-glycerol 3-phosphate to form 1-acyl-sn-glycerol 3-phosphate (lysophosphatidic acid or LPA). Third, the enzyme 1-acyl-sn-glycerol-3-phosphate acyltransferase converts LPA into phosphatidic acid (PA or 1,2-diacyl-sn-glycerol 3-phosphate) by esterifying an acyl-group to the sn-2 position of the glycerol backbone. PA is then transferred to the inner mitochondrial membrane to continue cardiolipin synthesis. Fourth, magnesium-dependent phosphatidate cytidylyltransferase catalyzes the conversion of PA into CDP-diacylglycerol. Fifth, CDP-diacylglycerol--glycerol-3-phosphate 3-phosphatidyltransferase synthesizes phosphatidylglycerophosphate (PGP). Sixth, phosphatidylglycerophosphatase and protein-tyrosine phosphatase dephosphorylates PGP to form phosphatidylglycerol (PG). Last, cardiolipin synthase catalyzes the synthesis of cardiolipin by transferring a phosphatidyl group from a second CDP-diacylglycerol to PG. It requires a divalent metal cation cofactor.

References:
PMID 3027100, PMID 3755721, PMID 3015943, PMID 1721057, PMID 16682971, PMID 16141072